One subsystem of 2702.459 (emmamglass/bacterialvaginosis_interactions), a genome-scale metabolic model of Gardnerella vaginalis: 12 reactions and 8 genes.
The model file names no subsystems; reactions are grouped by the subsystem or pathway that their identifiers have in BiGG, VMH, KEGG or MetaCyc, so a group may be only a fragment of its pathway.
The model names genes by KEGG entries, such as lcn:C270_02020. These are probably homologs, not this organism's own genes.

reaction | equation | compartment | EC | gene rule | PMID
Acetyl-Coa:Putrescine N-Acetyltransferase | Putrescine + Acetyl-CoA → N-Acetylputrescine + CoA + H+ | cytosol | 2.3.1.57 | lcn:C270_02020 | -
L-erythro-4-Hydroxyglutamate:2-oxoglutarate aminotransferase | (2S,4R)-2-amino-4-hydroxypentanedioate + 2-Oxoglutarate ⇌ (2R)-2-hydroxy-4-oxopentanedioate + L-Glutamate | cytosol | 2.6.1.1, 2.6.1.23 | gva:HMPREF0424_1220 | -
ATP-L-glutamate 5-phosphotransferase | ATP + L-Glutamate ⇌ ADP + L-Glutamyl 5-phosphate | cytosol | 2.7.2.11 | gva:HMPREF0424_1221 | -
Glutamate-5-Semialdehyde Dehydrogenase, Glyoxysome | NADPH + H+ + L-Glutamyl 5-phosphate → NADP + L-Glutamate5-semialdehyde + Phosphate | cytosol | 1.2.1.41 | gva:HMPREF0424_1018 | -
4-Guanidinobutanamide amidohydrolase | 4-Guanidinobutanamide + H2O → 4-Guanidinobutanoate + NH3 | cytosol | 3.5.1.4 | lagg:B0E33_10030 | -
HPROa | trans-4-Hydroxy-L-proline + NAD ⇌ 3-Hydroxy-L-1-pyrroline-5-carboxylate + NADH + 2 H+ | cytosol | 1.5.1.2 | gva:HMPREF0424_0647 | -
L-hydroxyproline dehydrogenase (NADP) | NADP + trans-4-Hydroxy-L-proline ⇌ NADPH + 2 H+ + 3-Hydroxy-L-1-pyrroline-5-carboxylate | cytosol | 1.5.1.2 | gva:HMPREF0424_0647 | -
rxn05124 | gamma-L-Glutamylputrescine + H2O + O2 → gamma-glutamyl-gamma-butyraldehyde + H2O2 + NH3 | cytosol | 1.4.3.-, 1.4.3.M3 | bac:BamMC406_5161 | -
L-Arginine amidinohydrolase | L-Arginine + H2O ⇌ Ornithine + Urea | cytosol | 3.5.3.1 | - | -
L-Ornithine Ammonia-Lyase (Cyclizing; L-Proline-Forming) | Ornithine → L-Proline + NH3 | cytosol | 4.3.1.12 | car:cauri_1343 | -
1-pyrroline-5-carboxylate reductase | L-Proline + NADP ⇌ 1-Pyrroline-5-carboxylate + NADPH + 2 H+ | cytosol | 1.5.1.2 | gva:HMPREF0424_0647 | -
1-pyrroline-5-carboxylate reductase | NAD + L-Proline ⇌ NADH + 2 H+ + 1-Pyrroline-5-carboxylate | cytosol | 1.5.1.2 | gva:HMPREF0424_0647 | -

Subsystem: Arginine and proline metabolism